De Novo Triacylglycerol Biosynthesis TG(8:0/i-16:0/19:0) (PW147635)

Organism: Mus musculus
Category: Metabolic
Propagated by homology from PW038544

Description
A triglyceride (TG, triacylglycerol, TAG, or triacylglyceride) is an ester derived from glycerol and three fatty acids. Triglycerides are the main constituents of body fat in humans and other animals, as well as vegetable fat. They are also present in the blood to enable the bidirectional transference of adipose fat and blood glucose from the liver, and are a major component of human skin oils. (Wikipedia) De novo biosynthesis of triglycerides is also known as the phosphatidic acid pathway, and it is mainly associated with the liver and adipose tissue. All membrane-localized enzymes are coloured dark green in the image. First, dihydroxyacetone phosphate (or glycerone phosphate) from glycolysis is used by the cytosolic enzyme glycerol-3-phosphate dehydrogenase [NAD(+)] to synthesize sn-glycerol 3-phosphate. Second, the mitochondrial outer membrane enzyme glycerol-3-phosphate acyltransferase esterifies an acyl-group to the sn-1 position of sn-glycerol 3-phosphate to form 1-acyl-sn-glycerol 3-phosphate (lysophosphatidic acid or LPA). The next three steps are localized to the endoplasmic reticulum membrane. The enzyme 1-acyl-sn-glycerol-3-phosphate acyltransferase converts LPA into phosphatidic acid (1,2-diacyl-sn-glycerol 3-phosphate) by esterifying an acyl-group to the sn-2 position of the glycerol backbone. Next, magnesium-dependent phosphatidate phosphatase catalyzes the conversion of phosphatidic acid into diacylglycerol. Last, the enzyme diacylglycerol O-acyltransferase synthesizes triacylglycerol from diacylglycerol and a fatty acyl-CoA.

Proteins
Glycerol-3-phosphate dehydrogenase [NAD(+)], cytoplasmic (Gpd1, P13707)

Metabolites
Coenzyme A; DG(8:0/i-16:0/0:0); Dihydroxyacetone phosphate; Glycerol 3-phosphate; Hydrogen Ion; Isohexadecanoyl-CoA; LysoPA(8:0/0:0); NAD; NADH; Nonadecanoyl-CoA; Octanoyl-CoA; PA(8:0/i-16:0); Phosphate; TG(8:0/i-16:0/19:0); Water

Reactions among these elements
1. Dihydroxyacetone phosphate + NADH => Glycerol 3-phosphate + NAD; catalysed by Glycerol-3-phosphate dehydrogenase [NAD(+)], cytoplasmic (Gpd1)
2. Octanoyl-CoA + Glycerol 3-phosphate => Coenzyme A + LysoPA(8:0/0:0); catalysed by Glycerol-3-phosphate acyltransferase (Gpam)
3. LysoPA(8:0/0:0) + Isohexadecanoyl-CoA => Coenzyme A + PA(8:0/i-16:0); catalysed by 1-Acyl-sn-glycerol-3-phosphate acyltransferase (Agpat2)
4. PA(8:0/i-16:0) + Water => DG(8:0/i-16:0/0:0) + Phosphate; catalysed by Phosphatidate phosphatase (Lpin1)
5. DG(8:0/i-16:0/0:0) + Nonadecanoyl-CoA => TG(8:0/i-16:0/19:0) + Coenzyme A; catalysed by Diacylglycerol O-acyltransferase